Cardiolipin Biosynthesis CL(13:0/i-13:0/i-13:0/17:0) (PW198909)

Organism: Homo sapiens
Category: Metabolic

Summary
Cardiolipin (CL) is an important component of the inner mitochondrial membrane where it constitutes about 20% of the total lipid composition. It is essential for the optimal function of numerous enzymes that are involved in mitochondrial energy metabolism (Wikipedia). Cardiolipin biosynthesis occurs mainly in the mitochondria, but there also exists an alternative synthesis route for CDP-diacylglycerol that takes place in the endoplasmic reticulum. This second route may supplement this pathway. All membrane-localized enzymes are coloured dark green in the image. First, dihydroxyacetone phosphate (or glycerone phosphate) from glycolysis is used by the cytosolic enzyme glycerol-3-phosphate dehydrogenase [NAD(+)] to synthesize sn-glycerol 3-phosphate. Second, the mitochondrial outer membrane enzyme glycerol-3-phosphate acyltransferase esterifies an acyl-group to the sn-1 position of sn-glycerol 3-phosphate to form 1-acyl-sn-glycerol 3-phosphate (lysophosphatidic acid or LPA). Third, the enzyme 1-acyl-sn-glycerol-3-phosphate acyltransferase converts LPA into phosphatidic acid (PA or 1,2-diacyl-sn-glycerol 3-phosphate) by esterifying an acyl-group to the sn-2 position of the glycerol backbone. PA is then transferred to the inner mitochondrial membrane to continue cardiolipin synthesis. Fourth, magnesium-dependent phosphatidate cytidylyltransferase catalyzes the conversion of PA into CDP-diacylglycerol. Fifth, CDP-diacylglycerol--glycerol-3-phosphate 3-phosphatidyltransferase synthesizes phosphatidylglycerophosphate (PGP). Sixth, phosphatidylglycerophosphatase and protein-tyrosine phosphatase dephosphorylates PGP to form phosphatidylglycerol (PG). Last, cardiolipin synthase catalyzes the synthesis of cardiolipin by transferring a phosphatidyl group from a second CDP-diacylglycerol to PG. It requires a divalent metal cation cofactor.

Reactions among these elements
1. Dihydroxyacetone phosphate + NADH => Glycerol 3-phosphate + NAD; enzyme: Glycerol-3-phosphate dehydrogenase [NAD(+)], cytoplasmic (GPD1)

Proteins
Glycerol-3-phosphate dehydrogenase [NAD(+)], cytoplasmic (GPD1, P21695); 1-Acyl-sn-glycerol-3-phosphate acyltransferase epsilon (AGPAT5, Q9NUQ2); Phosphatidate cytidylyltransferase 2 (CDS2, O95674); CDP-diacylglycerol--glycerol-3-phosphate 3-phosphatidyltransferase, mitochondrial (PGS1, Q32NB8); Phosphatidylglycerophosphatase and protein-tyrosine phosphatase 1 (PTPMT1, Q8WUK0); Cardiolipin synthase (CRLS1, Q9UJA2); Glycerol-3-phosphate acyltransferase

Genes in the diagram
GPAM

Metabolites
Coenzyme A; Cytidine monophosphate; Cytidine triphosphate; Dihydroxyacetone phosphate; Glycerol 3-phosphate; Hydrogen Ion; Isotridecanoyl-CoA; NAD; NADH; PG(16:0/16:0); Phosphate; Pyrophosphate; Tridecanoyl-CoA; Water

References
PMID 16678169, PMID 21173190, PMID 22409430, PMID 16460752